# Cardiolipin Biosynthesis CL(20:4(5Z,8Z,11Z,14Z)/22:6(4Z,7Z,10Z,13Z,16Z,19Z)/22:5(4Z,7Z,10Z,13Z,16Z)/20:4(5Z,8Z,11Z,14Z)) (SMP0072212, PW073228)

Organism: Mus musculus
Category: Metabolic

## Summary
Cardiolipin (CL) is an important component of the inner mitochondrial membrane where it constitutes about 20% of the total lipid composition. It is essential for the optimal function of numerous enzymes that are involved in mitochondrial energy metabolism (Wikipedia). Cardiolipin biosynthesis occurs mainly in the mitochondria, but there also exists an alternative synthesis route for CDP-diacylglycerol that takes place in the endoplasmic reticulum. This second route may supplement this pathway. All membrane-localized enzymes are coloured dark green in the image. First, dihydroxyacetone phosphate (or glycerone phosphate) from glycolysis is used by the cytosolic enzyme glycerol-3-phosphate dehydrogenase [NAD(+)] to synthesize sn-glycerol 3-phosphate. Second, the mitochondrial outer membrane enzyme glycerol-3-phosphate acyltransferase esterifies an acyl-group to the sn-1 position of sn-glycerol 3-phosphate to form 1-acyl-sn-glycerol 3-phosphate (lysophosphatidic acid or LPA). Third, the enzyme 1-acyl-sn-glycerol-3-phosphate acyltransferase converts LPA into phosphatidic acid (PA or 1,2-diacyl-sn-glycerol 3-phosphate) by esterifying an acyl-group to the sn-2 position of the glycerol backbone. PA is then transferred to the inner mitochondrial membrane to continue cardiolipin synthesis. Fourth, magnesium-dependent phosphatidate cytidylyltransferase catalyzes the conversion of PA into CDP-diacylglycerol. Fifth, CDP-diacylglycerol--glycerol-3-phosphate 3-phosphatidyltransferase synthesizes phosphatidylglycerophosphate (PGP). Sixth, phosphatidylglycerophosphatase and protein-tyrosine phosphatase dephosphorylates PGP to form phosphatidylglycerol (PG). Last, cardiolipin synthase catalyzes the synthesis of cardiolipin by transferring a phosphatidyl group from a second CDP-diacylglycerol to PG. It requires a divalent metal cation cofactor.

## Proteins
Glycerol-3-phosphate acyltransferase 1, mitochondrial (Gpam, Q61586); Phosphatidylglycerophosphatase and protein-tyrosine phosphatase 1 (Ptpmt1, Q66GT5); CDP-diacylglycerol--glycerol-3-phosphate 3-phosphatidyltransferase, mitochondrial (Pgs1, Q8BHF7); Phosphatidate cytidylyltransferase 2 (Cds2, Q99L43); 1-acyl-sn-glycerol-3-phosphate acyltransferase epsilon (Agpat5, Q9D1E8); Cardiolipin synthase (CMP-forming) (Crls1, Q80ZM8); Glycerol-3-phosphate dehydrogenase [NAD(+)], cytoplasmic (Gpd1, P13707)

## Metabolites
Arachidonyl-CoA; CDP-DG(20:4(5Z,8Z,11Z,14Z)/22:6(4Z,7Z,10Z,13Z,16Z,19Z)); CDP-DG(22:5(4Z,7Z,10Z,13Z,16Z)/20:4(5Z,8Z,11Z,14Z)); CL(20:4(5Z,8Z,11Z,14Z)/22:6(4Z,7Z,10Z,13Z,16Z,19Z)/22:5(4Z,7Z,10Z,13Z,16Z)/20:4(5Z,8Z,11Z,14Z)); Coenzyme A; Cytidine monophosphate; Cytidine triphosphate; Dihydroxyacetone phosphate; Docosahexaenoyl-CoA; Glycerol 3-phosphate; Hydrogen Ion; LPA(20:4(5Z,8Z,11Z,14Z)/0:0); NAD; NADH; PA(20:4(5Z,8Z,11Z,14Z)/22:6(4Z,7Z,10Z,13Z,16Z,19Z)); PG(20:4(5Z,8Z,11Z,14Z)/22:6(4Z,7Z,10Z,13Z,16Z,19Z)); PGP(20:4(5Z,8Z,11Z,14Z)/22:6(4Z,7Z,10Z,13Z,16Z,19Z)); Phosphate; Pyrophosphate; Water

## Steps
1. NADH + Dihydroxyacetone phosphate + Hydrogen Ion => NAD + Glycerol 3-phosphate; catalyst: Glycerol-3-phosphate dehydrogenase [NAD(+)], cytoplasmic (Gpd1)
2. Arachidonyl-CoA + Glycerol 3-phosphate => Coenzyme A + LPA(20:4(5Z,8Z,11Z,14Z)/0:0); catalyst: Glycerol-3-phosphate acyltransferase 1, mitochondrial (Gpam)
3. Docosahexaenoyl-CoA + LPA(20:4(5Z,8Z,11Z,14Z)/0:0) => Coenzyme A + PA(20:4(5Z,8Z,11Z,14Z)/22:6(4Z,7Z,10Z,13Z,16Z,19Z)); catalyst: 1-acyl-sn-glycerol-3-phosphate acyltransferase epsilon (Agpat5)
4. Transport: PA(20:4(5Z,8Z,11Z,14Z)/22:6(4Z,7Z,10Z,13Z,16Z,19Z)) [Mitochondrial Outer Membrane] => PA(20:4(5Z,8Z,11Z,14Z)/22:6(4Z,7Z,10Z,13Z,16Z,19Z)) [Mitochondrial Inner Membrane]
5. Cytidine triphosphate + PA(20:4(5Z,8Z,11Z,14Z)/22:6(4Z,7Z,10Z,13Z,16Z,19Z)) => CDP-DG(20:4(5Z,8Z,11Z,14Z)/22:6(4Z,7Z,10Z,13Z,16Z,19Z)) + Pyrophosphate; catalyst: Phosphatidate cytidylyltransferase 2 (Cds2); EC 2.7.7.41
6. CDP-DG(20:4(5Z,8Z,11Z,14Z)/22:6(4Z,7Z,10Z,13Z,16Z,19Z)) + Glycerol 3-phosphate => PGP(20:4(5Z,8Z,11Z,14Z)/22:6(4Z,7Z,10Z,13Z,16Z,19Z)) + Cytidine monophosphate; catalyst: CDP-diacylglycerol--glycerol-3-phosphate 3-phosphatidyltransferase, mitochondrial (Pgs1); EC 2.7.8.5
7. PGP(20:4(5Z,8Z,11Z,14Z)/22:6(4Z,7Z,10Z,13Z,16Z,19Z)) + Water => PG(20:4(5Z,8Z,11Z,14Z)/22:6(4Z,7Z,10Z,13Z,16Z,19Z)) + Phosphate; catalyst: Phosphatidylglycerophosphatase and protein-tyrosine phosphatase 1 (Ptpmt1)
8. PG(20:4(5Z,8Z,11Z,14Z)/22:6(4Z,7Z,10Z,13Z,16Z,19Z)) + CDP-DG(22:5(4Z,7Z,10Z,13Z,16Z)/20:4(5Z,8Z,11Z,14Z)) => Cytidine monophosphate + CL(20:4(5Z,8Z,11Z,14Z)/22:6(4Z,7Z,10Z,13Z,16Z,19Z)/22:5(4Z,7Z,10Z,13Z,16Z)/20:4(5Z,8Z,11Z,14Z)); catalyst: Cardiolipin synthase (CMP-forming) (Crls1)

## Linked pathways
Glycolysis via Dihydroxyacetone phosphate